Starch and sucrose metabolism in Bacillus pseudofirmus (strain OF4)
Subsystem of Path2Models BMID000000141890, a genome-scale metabolic model of Bacillus pseudofirmus (strain OF4). It holds 24 reactions and 29 genes.
The model assigns no subsystems; reactions are grouped by the KEGG pathway of their KEGG reaction, so a group may be only a fragment of its pathway. Arrows are two-way because the pipeline did not curate directions.

1. alpha-D-Glucose 6-phosphate ketol-isomerase (MNXR35757_i), EC 5.3.1.9
   beta-D-fructofuranose 6-phosphate(2-) ⇌ alpha-D-glucose 6-phosphate(2-)  (intracellular)
   Genes: BpOF4_04585 or MetaCyc_GJI9_3345_MONOMER

2. alpha-D-Glucose 1-phosphate 1,6-phosphomutase (MNXR34277_i), EC 5.4.2.10, 5.4.2.2, 5.4.2.5, 5.4.2.6, 5.4.2.8
   alpha-D-glucose 6-phosphate(2-) ⇌ alpha-D-glucose 1-phosphate(2-)  (intracellular)
   Genes: BpOF4_11205 or MetaCyc_GJI9_710_MONOMER

3. UTP:alpha-D-glucose-1-phosphate uridylyltransferase (MNXR37123_i), EC 2.7.7.9
   H(+) + diphosphate(3-) + UDP-D-glucose(2-) ⇌ H(+) + UTP (3-) + alpha-D-glucose 1-phosphate(2-)  (intracellular)
   Genes: BpOF4_06590 or MetaCyc_GJI9_3740_MONOMER

4. ATP:alpha-D-glucose-1-phosphate adenylyltransferase (MNXR33815_i), EC 2.7.7.27
   H(+) + ATP + alpha-D-glucose 1-phosphate(2-) ⇌ diphosphate(3-) + ADP-D-glucose  (intracellular)
   Genes: BpOF4_11170 or BpOF4_11175 or MetaCyc_GJI9_704_MONOMER

5. ADP-glucose:1,4-alpha-D-glucan 4-alpha-D-glucosyltransferase (MNXR59368_i), EC 2.4.1.21
   linear maltodextrin + ADP ⇌ ADP-D-glucose + linear maltodextrin  (intracellular)
   Genes: BpOF4_11165

6. 1,4-alpha-D-Glucan:orthophosphate alpha-D-glucosyltransferase (MNXR59323_i), EC 2.4.1.1
   linear maltodextrin + alpha-D-glucose 1-phosphate(2-) ⇌ starch + phosphate  (intracellular)
   Genes: BpOF4_11160

7. 1,4-alpha-D-Glucan glucohydrolase (MNXR14893_i), EC 3.2.1.10, 3.2.1.3
   starch + H2O ⇌ starch + alpha-D-glucose  (intracellular)
   Genes: BpOF4_02345 or BpOF4_04655

8. ATP:alpha-D-glucose 6-phosphotransferase (MNXR14890_i), EC 2.7.1.1, 2.7.1.2
   H(+) + alpha-D-glucose 6-phosphate(2-) + ADP ⇌ ATP + alpha-D-glucose  (intracellular)
   Genes: BpOF4_14010

9. sucrose alpha-glucohydrolase (MNXR11052_i), EC 3.2.1.20, 3.2.1.21, 3.2.1.22, 3.2.1.26, 3.2.1.48
   sucrose + H2O ⇌ beta-D-fructofuranose + alpha-D-glucose  (intracellular)
   Genes: BpOF4_07420 or BpOF4_07355

10. D-Glucoside glucohydrolase (MNXR59493_i), EC 3.2.1.21
   H2O + D-glucoside ⇌ a primary alcohol + alpha-D-glucose  (intracellular)
   Genes: BpOF4_18015

11. maltose glucohydrolase (MNXR14508_i), EC 3.2.1.20
   maltose + H2O ⇌ 2 alpha-D-glucose  (intracellular)
   Genes: BpOF4_07420

12. Isomaltose 6-alpha-D-glucanohydrolase (MNXR58100_i), EC 3.2.1.10, 3.2.1.21
   H2O + isomaltose ⇌ D-glucopyranose + alpha-D-glucose  (intracellular)
   Genes: BpOF4_02345 or BpOF4_04655 or MetaCyc_GJI9_3359_MONOMER

13. alpha-D-Glucose 6-phosphate phosphohydrolase (MNXR14892_i), EC 3.1.3.9
   H2O + alpha-D-glucose 6-phosphate(2-) ⇌ phosphate + alpha-D-glucose  (intracellular)
   Genes: BpOF4_14010

14. alpha,alpha-Trehalose-6-phosphate phosphoglucohydrolase (MNXR55962_i), EC 3.2.1.122, 3.2.1.93
   H2O + alpha,alpha-trehalose 6-phosphate(2-) ⇌ D-glucopyranose + beta-D-glucose 6-phosphate(2-)  (intracellular)
   Genes: BpOF4_12805 or BpOF4_10350

15. Maltose-6'-phosphate 6-phosphoglucohydrolase (MNXR59191_i), EC 3.2.1.122
   H2O + maltose 6'-phosphate(2-) ⇌ D-glucopyranose + beta-D-glucose 6-phosphate(2-)  (intracellular)
   Genes: BpOF4_12805

16. 1,4-alpha-D-Glucan:1,4-alpha-D-glucan 4-alpha-D-glycosyltransferase (MNXR59801_i), EC 2.4.1.25
   maltose ⇌ D-glucopyranose + linear maltodextrin  (intracellular)
   Genes: BpOF4_07420

17. ATP:D-fructose 6-phosphotransferase (MNXR35952_i), EC 2.7.1.1, 2.7.1.4
   H(+) + ADP + beta-D-fructofuranose 6-phosphate(2-) ⇌ beta-D-fructofuranose + ATP  (intracellular)
   Genes: BpOF4_14625 or MetaCyc_GJI9_1274_MONOMER

18. Sucrose 6-phosphate fructohydrolase (MNXR57585_i), EC 3.2.1.26, 3.2.1.-
   H2O + Sucrose 6-phosphate ⇌ beta-D-fructofuranose + alpha-D-glucose 6-phosphate(2-)  (intracellular)
   Genes: BpOF4_07355

19. UDP-glucose:NAD+ 6-oxidoreductase (MNXR24865_i), EC 1.1.1.22
   H2O + UDP-D-glucose(2-) + 2 NAD(+) ⇌ 3 H(+) + 2 NADH(2-) + UDP-alpha-D-glucuronate(3-)  (intracellular)
   Genes: BpOF4_06530 or MetaCyc_GJI9_3728_MONOMER or MetaCyc_GJI9_3734_MONOMER

20. cellobiose glucohydrolase (MNXR14507_i), EC 3.2.1.21
   H2O + cellobiose ⇌ 2 beta-D-glucose  (intracellular)
   Genes: BpOF4_18015

21. 1,4-beta-D-Glucan glucohydrolase (MNXR35780_i), EC 3.2.1.21
   H2O + Cellulose ⇌ beta-D-glucose + Cellulose  (intracellular)
   Genes: BpOF4_18015

22. protein-Npi-phospho-L-histidine:sugar phosphotransferase (MNXR59190_i), EC 2.7.1.69
   2 H(+) + Sucrose 6-phosphate + Protein histidine ⇌ sucrose + Protein N(pi)-phospho-L-histidine  (intracellular)
   Genes: BpOF4_07340 or BpOF4_17915

23. R02780 (MNXR15148_i), EC 2.7.1.69
   2 H(+) + alpha,alpha-trehalose 6-phosphate(2-) + Protein histidine ⇌ alpha,alpha-trehalose + Protein N(pi)-phospho-L-histidine  (intracellular)
   Genes: BpOF4_10345 or BpOF4_14615

24. Protein-N(pai)-phosphohistidine:sugar N(pai)-phosphotransferase (MNXR15560_i), EC 2.7.1.69
   2 H(+) + maltose 6'-phosphate(2-) + Protein histidine ⇌ maltose + Protein N(pi)-phospho-L-histidine  (intracellular)
   Genes: BpOF4_14615